L_lactis_NZ9000 (DriesClose/Validation-PaRMMoSaHN): L-cysteine biosynthesis IX (Trichomonas vaginalis)
Organism: an organism or community that the file does not name
4 reactions and 4 genes.

reaction | equation | compartment | EC | gene rule | PMID
O3-acetyl-L-serine:hydrogen-sulfide 2-amino-2-carboxyethyltransferase | O-Acetyl-L-serine + H2S → Acetate + L-Cysteine | cytosol | 2.5.1.47 | KDHFCO_02640 or KDHFCO_09210 | -
3-Phospho-D-glycerate:NAD+ 2-oxidoreductase | 3-Phosphoglycerate + NAD ⇌ H+ + NADH + 3-Phosphonooxypyruvate | cytosol | 1.1.1.95 | KDHFCO_03010 | -
3-Phosphoserine:2-oxoglutarate aminotransferase | 2-Oxoglutarate + phosphoserine ⇌ L-Glutamate + 3-Phosphonooxypyruvate | cytosol | 2.6.1.52 | KDHFCO_03005 | -
O-Phospho-4-hydroxy-L-threonine:2-oxoglutarate aminotransferase | 2-Oxoglutarate + 4-(Phosphonooxy)-threonine ⇌ L-Glutamate + 2-Oxo-3-hydroxy-4-phosphobutanoate | cytosol | 2.6.1.52 | KDHFCO_03005 | -

Genes: KDHFCO_02640, KDHFCO_09210, KDHFCO_03010, KDHFCO_03005